Xylan Metabolism in an organism or community that the file does not name
Subsystem of lane122s000601_bin.5.o (franciscozorrilla/soil_auxo), a genome-scale metabolic model of an organism or community that the file does not name. It holds 4 reactions and 2 genes.
The model file names no subsystems; reactions are grouped by the subsystem or pathway that their identifiers have in BiGG, VMH, KEGG or MetaCyc, so a group may be only a fragment of its pathway.

1. Alpha-glucuronidase, de-branching xylan
   H2O + Xylan (4 backbone units, 1 glcur side chain) ⇌ D-Glucuronate + Xylotetraose  (cytosol)
   Genes: k141_237553_flag_1_multi_7_0000_len_16234_7

2. Exo-xylosidase
   3 H2O + Xylotetraose ⇌ 4 D-Xylose  (cytosol)
   Genes: k141_237553_flag_1_multi_7_0000_len_16234_3

3. Exo-xylosidase
   2 H2O + Xylotriose ⇌ 3 D-Xylose  (cytosol)
   Genes: k141_237553_flag_1_multi_7_0000_len_16234_3

4. Exo-xylosidase
   H2O + Xylobiose ⇌ 2 D-Xylose  (cytosol)
   Genes: k141_237553_flag_1_multi_7_0000_len_16234_3

Genes: k141_237553_flag_1_multi_7_0000_len_16234_7, k141_237553_flag_1_multi_7_0000_len_16234_3